# Ribosome - Rhodococcus erythropolis BG43
KEGG pathway reb03010
Organism: Rhodococcus erythropolis BG43 (Prokaryotes > Bacteria > Actinomycetota > Rhodococcus)
The steps and any description are KEGG's general ones. This genome's genes are matched to them by orthology.
Only part of this genome's gene assignments is listed here.
Class: Genetic Information Processing > Translation

[Genes]
* XU06_09280: 50S ribosomal protein L17 [K02879]
* XU06_09155: 50S ribosomal protein L22 [K02890]
* XU06_17720: 50S ribosomal protein L27 [K02899]
* XU06_09130: 50S ribosomal protein L3 [K02906]
* XU06_09225: 50S ribosomal protein L30 [K02907]
* XU06_20825: 50S ribosomal protein L31 [K02909]
* rpsA (XU06_15525): small subunit ribosomal protein S1 [K02945]
* XU06_11680: 30S ribosomal protein S16 [K02959]
* XU06_09175: 30S ribosomal protein S17 [K02961]
* XU06_09150: 30S ribosomal protein S19 [K02965]
